Pathway: Metabolic pathways - Flavobacterium azooxidireducens (part 5 of 5)
KEGG pathway faz01100
Organism: Flavobacterium azooxidireducens (Prokaryotes > Bacteria > Bacteroidota > Flavobacterium)
The steps and any description are KEGG's general ones. This genome's genes are matched to them by orthology.

## Further reactions
UMP <=> Uracil. UMP + Diphosphate <=> Uracil + 5-Phospho-alpha-D-ribose 1-diphosphate (R00966, EC 2.4.2.9). Catalysed by uracil phosphoribosyltransferase: upp (M0M57_06795); pyrimidine operon attenuation protein / uracil phosphoribosyltransferase: M0M57_10515, pyrR (M0M57_16390).
UMP <=> Uridine. UTP + Uridine <=> UDP + UMP (R00967). Catalysed by uridine kinase: udk.
UMP <=> Uridine. GTP + Uridine <=> GDP + UMP (R00968, EC 2.7.1.48). Catalysed by uridine kinase: udk.
UMP <=> Uridine. ITP + Uridine <=> IDP + UMP (R00970). Catalysed by uridine kinase: udk.
UMP <=> Uridine. dGTP + Uridine <=> dGDP + UMP (R01880). Catalysed by uridine kinase: udk.
UMP <=> Uridine. dTTP + Uridine <=> dTDP + UMP (R02097). Catalysed by uridine kinase: udk.
UMP <=> Uridine. dCTP + Uridine <=> dCDP + UMP (R02327). Catalysed by uridine kinase: udk.
UMP <=> Uridine. dUTP + Uridine <=> dUDP + UMP (R02332). Catalysed by uridine kinase: udk.
Thiamin diphosphate <=> Thiamin monophosphate. Thiamin diphosphate + H2O <=> Thiamin monophosphate + Orthophosphate (R00615, EC 3.6.1.-). Catalysed by ribosome biogenesis GTPase / thiamine phosphate phosphatase: rsgA.
Thiamin diphosphate <=> Thiamin triphosphate. Thiamin diphosphate + ADP <=> Thiamin triphosphate + AMP (R11319, EC 2.7.4.3). Catalysed by adenylate kinase: M0M57_09765.
2-Polyprenyl-6-methoxy-1,4-benzoquinone <=> 2-Polyprenyl-3-methyl-6-methoxy-1,4-benzoquinone. 2-Polyprenyl-6-methoxy-1,4-benzoquinone + S-Adenosyl-L-methionine <=> 2-Polyprenyl-3-methyl-6-methoxy-1,4-benzoquinone + S-Adenosyl-L-homocysteine (R08774). Catalysed by demethylmenaquinone methyltransferase / 2-methoxy-6-polyprenyl-1,4-benzoquinol methylase: ubiE.
Links Ubiquinol and Ubiquinone. 2 Ubiquinol + Oxygen + 4 H+ <=> 2 Ubiquinone + 2 H2O + 4 H+ (R11325, EC 7.1.1.7). Catalysed by cytochrome bd ubiquinol oxidase subunit I: M0M57_12015; cytochrome bd ubiquinol oxidase subunit II: cydB (M0M57_12020).
meso-2,6-Diaminoheptanedioate <=> UDP-N-acetylmuramoyl-L-alanyl-gamma-D-glutamyl-meso-2,6-diaminopimelate. ATP + UDP-N-acetylmuramoyl-L-alanyl-D-glutamate + meso-2,6-Diaminoheptanedioate <=> ADP + Orthophosphate + UDP-N-acetylmuramoyl-L-alanyl-gamma-D-glutamyl-meso-2,6-diaminopimelate (R02788, EC 6.3.2.13). Catalysed by UDP-N-acetylmuramoyl-L-alanyl-D-glutamate--2,6-diaminopimelate ligase: M0M57_03730.
UDP-N-acetylmuramoyl-L-alanyl-gamma-D-glutamyl-meso-2,6-diaminopimelate <=> UDP-N-acetylmuramoyl-L-alanyl-D-glutamyl-6-carboxy-L-lysyl-D-alanyl-D-alanine. ATP + UDP-N-acetylmuramoyl-L-alanyl-gamma-D-glutamyl-meso-2,6-diaminopimelate + D-Alanyl-D-alanine <=> ADP + Orthophosphate + UDP-N-acetylmuramoyl-L-alanyl-D-glutamyl-6-carboxy-L-lysyl-D-alanyl-D-alanine (R04617, EC 6.3.2.10). Catalysed by UDP-N-acetylmuramoyl-tripeptide--D-alanyl-D-alanine ligase: murF (M0M57_03125).
UDP-N-acetylmuramoyl-L-alanyl-D-glutamyl-6-carboxy-L-lysyl-D-alanyl-D-alanine <=> Undecaprenyl-diphospho-N-acetylmuramoyl-L-alanyl-D-glutamyl-meso-2,6-diaminopimeloyl-D-alanyl-D-alanine. UDP-N-acetylmuramoyl-L-alanyl-D-glutamyl-6-carboxy-L-lysyl-D-alanyl-D-alanine + di-trans,poly-cis-Undecaprenyl phosphate <=> UMP + Undecaprenyl-diphospho-N-acetylmuramoyl-L-alanyl-D-glutamyl-meso-2,6-diaminopimeloyl-D-alanyl-D-alanine (R05630, EC 2.7.8.13). Catalysed by phospho-N-acetylmuramoyl-pentapeptide-transferase: mraY (M0M57_03725).
Undecaprenyl-diphospho-N-acetylmuramoyl-L-alanyl-D-glutamyl-meso-2,6-diaminopimeloyl-D-alanyl-D-alanine <=> Undecaprenyl-diphospho-N-acetylmuramoyl-(N-acetylglucosamine)-L-alanyl-D-glutamyl-meso-2,6-diaminopimeloyl-D-alanyl-D-alanine. Undecaprenyl-diphospho-N-acetylmuramoyl-L-alanyl-D-glutamyl-meso-2,6-diaminopimeloyl-D-alanyl-D-alanine + UDP-N-acetyl-alpha-D-glucosamine <=> Undecaprenyl-diphospho-N-acetylmuramoyl-(N-acetylglucosamine)-L-alanyl-D-glutamyl-meso-2,6-diaminopimeloyl-D-alanyl-D-alanine + UDP (R05032, EC 2.4.1.227). Catalysed by UDP-N-acetylglucosamine--N-acetylmuramyl-(pentapeptide) pyrophosphoryl-undecaprenol N-acetylglucosamine transferase: murG (M0M57_03710).
Sucrose <=> D-Glucose + D-Fructose. Sucrose + H2O <=> D-Fructose + D-Glucose (R00801, EC 3.2.1.20). Catalysed by alpha-glucosidase: M0M57_01315, M0M57_14065.
Cellobiose <=> D-Glucose. Cellobiose + H2O <=> 2 D-Glucose (R00306, EC 3.2.1.21). Catalysed by beta-glucosidase: M0M57_05520, bglX.
Cellodextrin <=> Cellobiose. Cellodextrin + (n-2) H2O <=> (n-2) D-Glucose + Cellobiose (R02887, EC 3.2.1.21). Catalysed by beta-glucosidase: M0M57_05520, bglX.
beta-D-Glucoside <=> D-Glucose. beta-D-Glucoside + H2O <=> D-Glucose + ROH (R03527, EC 3.2.1.21). Catalysed by beta-glucosidase: M0M57_05520, bglX.
D-Glucuronolactone <=> D-Glucarate. D-Glucuronolactone + NAD+ + 2 H2O <=> D-Glucarate + NADH + H+ (R02957, EC 1.2.1.3). Catalysed by aldehyde dehydrogenase (NAD+): M0M57_00905.
Indole-3-acetaldehyde <=> Indole-3-acetate. Indole-3-acetaldehyde + NAD+ + H2O <=> Indole-3-acetate + NADH + H+ (R02678, EC 1.2.1.3). Catalysed by aldehyde dehydrogenase (NAD+): M0M57_00905.
3-Indoleacetonitrile <=> Indole-3-acetate. 3-Indoleacetonitrile + 2 H2O <=> Indole-3-acetate + Ammonia (R03093, EC 3.5.5.1). Catalysed by nitrilase: M0M57_13580.
4-Hydroxybenzoyl-CoA <=> 4-Hydroxybenzoate. 4-Hydroxybenzoyl-CoA + H2O <=> 4-Hydroxybenzoate + CoA (R01301, EC 3.1.2.23). Catalysed by 4-hydroxybenzoyl-CoA thioesterase: M0M57_14340.
L-Formylkynurenine <=> Formylanthranilate. L-Formylkynurenine + H2O <=> Formylanthranilate + L-Alanine (R03936, EC 3.7.1.3). Catalysed by kynureninase: kynU.
Anthranilate <=> L-Kynurenine. L-Kynurenine + H2O <=> Anthranilate + L-Alanine (R00987, EC 3.7.1.3). Catalysed by kynureninase: kynU.
3-Hydroxyanthranilate <=> Cinnavalininate. 2 3-Hydroxyanthranilate + 4 Oxygen <=> Cinnavalininate + 2 Superoxide + 2 Hydrogen peroxide + 2 H+ (R02670, EC 1.11.1.21, 1.11.1.6). Catalysed by catalase: M0M57_02955; catalase-peroxidase: katG.
Nicotinate D-ribonucleotide <=> Nicotinate D-ribonucleoside. Nicotinate D-ribonucleotide + H2O <=> Nicotinate D-ribonucleoside + Orthophosphate (R03346, EC 3.1.3.5). Catalysed by 5'-nucleotidase: M0M57_00735; 5'/3'-nucleotidase: surE.
Nicotinate D-ribonucleoside <=> Nicotinate. Nicotinate D-ribonucleoside + Orthophosphate <=> Nicotinate + alpha-D-Ribose 1-phosphate + H+ (R02295, EC 2.4.2.1). Catalysed by purine-nucleoside phosphorylase: M0M57_10880.
NAD+ <=> NADP+. ATP + NAD+ <=> ADP + NADP+ (R00104, EC 2.7.1.23). Catalysed by NAD+ kinase: M0M57_04410.
NAD+ <=> Nicotinamide. NAD+ + Histone N6-acetyl-L-lysine + H2O <=> Nicotinamide + Histone-L-lysine + O-Acetyl-ADP-ribose + H+ (R10633, EC 2.3.1.286). Catalysed by NAD-dependent protein deacetylase/lipoamidase: M0M57_14715.
NAD+ <=> Nicotinamide. NAD+ + Protein N6-acetyl-L-lysine + H2O <=> Nicotinamide + Protein lysine + O-Acetyl-ADP-ribose + H+ (R10634, EC 2.3.1.286). Catalysed by NAD-dependent protein deacetylase/lipoamidase: M0M57_14715.
dGDP <=> dGTP. dGTP + Pyruvate <=> dGDP + Phosphoenolpyruvate (R01858, EC 2.7.1.40). Catalysed by pyruvate kinase: pyk.
dGDP <=> dGMP. ATP + dGMP <=> ADP + dGDP (R02090, EC 2.7.4.8). Catalysed by guanylate kinase: gmk.
dCDP <=> dCMP. ATP + dCMP <=> ADP + dCDP (R01665, EC 2.7.4.25). Catalysed by CMP/dCMP kinase: cmk.
4-Methyl-2-oxopentanoate <=> L-Leucine. L-Leucine + H2O + NAD+ <=> 4-Methyl-2-oxopentanoate + Ammonia + NADH + H+ (R01088, EC 1.4.1.9). Catalysed by leucine dehydrogenase: M0M57_16215.
Links Enzyme N6-(lipoyl)lysine + 4-Methyl-2-oxopentanoate and [Dihydrolipoyllysine-residue (2-methylpropanoyl)transferase] S-(3-methylbutanoyl)dihydrolipoyllysine. 4-Methyl-2-oxopentanoate + Enzyme N6-(lipoyl)lysine <=> [Dihydrolipoyllysine-residue (2-methylpropanoyl)transferase] S-(3-methylbutanoyl)dihydrolipoyllysine + CO2 (R01702, EC 1.2.4.4). Catalysed by 2-oxoisovalerate dehydrogenase E1 component: M0M57_02590, M0M57_15840.
L-Alanine <=> Pyruvate. L-Alanine + NAD+ + H2O <=> Pyruvate + Ammonia + NADH + H+ (R00396, EC 1.4.1.1). Catalysed by alanine dehydrogenase: ald (M0M57_04825), M0M57_15480.
Indole <=> L-Tryptophan. L-Serine + Indole <=> L-Tryptophan + H2O (R00674, EC 4.2.1.20). Catalysed by tryptophan synthase alpha chain: trpA; tryptophan synthase beta chain: trpB.
Pyridoxal phosphate <=> Pyridoxamine phosphate. Pyridoxamine phosphate + H2O + Oxygen <=> Pyridoxal phosphate + Ammonia + Hydrogen peroxide (R00277, EC 1.4.3.5). Catalysed by pyridoxamine 5'-phosphate oxidase: pdxH.
Thymidine <=> dTMP. ATP + Thymidine <=> ADP + dTMP (R01567, EC 2.7.1.21). Catalysed by thymidine kinase: M0M57_07715.
dTTP <=> dTMP. dTTP + H2O <=> dTMP + Diphosphate (R11323, EC 3.6.1.-). Catalysed by nucleoside triphosphate pyrophosphatase: M0M57_15725.
Thymidine <=> dTMP. dTMP + H2O <=> Thymidine + Orthophosphate (R01569, EC 3.1.3.5). Catalysed by 5'-nucleotidase: M0M57_00735; 5'/3'-nucleotidase: surE.
7,8-Diaminononanoate <=> 8-Amino-7-(carboxyamino)nonanoate. 7,8-Diaminononanoate + CO2 <=> 8-Amino-7-(carboxyamino)nonanoate (R12933, EC 6.3.3.3). Catalysed by dethiobiotin synthetase: bioD.
3-Hydroxypimeloyl-CoA <=> 3-Oxopimeloyl-CoA. 3-Hydroxypimeloyl-CoA + NAD+ <=> 3-Oxopimeloyl-CoA + NADH + H+ (R05305, EC 1.1.1.35). Catalysed by 3-hydroxyacyl-CoA dehydrogenase: M0M57_12605.
3-Oxopimeloyl-CoA <=> Glutaryl-CoA. 3-Oxopimeloyl-CoA + CoA <=> Glutaryl-CoA + Acetyl-CoA (R05586, EC 2.3.1.16). Catalysed by acetyl-CoA acyltransferase: M0M57_12595.
Biotin <=> Biotinyl-5'-AMP. ATP + Biotin <=> Diphosphate + Biotinyl-5'-AMP (R01074, EC 6.3.4.15). Catalysed by BirA family transcriptional regulator, biotin operon repressor / biotin---[acetyl-CoA-carboxylase] ligase: M0M57_00995.
Biotinyl-5'-AMP <=> Holo-[carboxylase]. Biotinyl-5'-AMP + Apo-[carboxylase] <=> AMP + Holo-[carboxylase] (R05145, EC 6.3.4.15). Catalysed by BirA family transcriptional regulator, biotin operon repressor / biotin---[acetyl-CoA-carboxylase] ligase: M0M57_00995.
HCO3- <=> CO2. HCO3- + H+ <=> CO2 + H2O (R10092, EC 4.2.1.1). Catalysed by carbonic anhydrase: M0M57_12480, can (M0M57_13340).
alpha-Maltose 1-phosphate <=> Amylose. alpha-Maltose 1-phosphate + Amylose(n) <=> Orthophosphate + Amylose(n+2) (R09994, EC 2.4.99.16). Catalysed by starch synthase (maltosyl-transferring): M0M57_14045.
Starch <=> alpha-D-Glucose. Starch + H2O <=> D-Glucose + Starch (R01790, EC 3.2.1.3). Catalysed by glucan 1,4-alpha-glucosidase: M0M57_01310, M0M57_11530.
Maltose <=> D-Glucose. Maltose + H2O <=> 2 D-Glucose (R00028, EC 3.2.1.20). Catalysed by alpha-glucosidase: M0M57_01315, M0M57_14065.
Maltose <=> D-Glucose. Maltose + Orthophosphate <=> D-Glucose + beta-D-Glucose 1-phosphate (R01555, EC 2.4.1.8). Catalysed by maltose phosphorylase: M0M57_09045.
4a-Hydroxytetrahydrobiopterin <=> Dihydrobiopterin. 4a-Hydroxytetrahydrobiopterin <=> Dihydrobiopterin + H2O (R04734, EC 4.2.1.96). Catalysed by 4a-hydroxytetrahydrobiopterin dehydratase: M0M57_03310.
Tetrahydrobiopterin <=> 7,8-Dihydrobiopterin. Tetrahydrobiopterin + NADP+ <=> 7,8-Dihydrobiopterin + NADPH + H+ (R11765, EC 1.5.1.3). Catalysed by dihydrofolate reductase: M0M57_09290.
Naringenin <=> Naringenin 7-O-beta-D-glucoside. Naringenin 7-O-beta-D-glucoside + H2O <=> Naringenin + beta-D-Glucose (R13081, EC 3.2.1.21). Catalysed by beta-glucosidase: M0M57_05520, bglX.
(S)-4-Hydroxymandelonitrile <=> Dhurrin. Dhurrin + H2O <=> (S)-4-Hydroxymandelonitrile + beta-D-Glucose (R10035, EC 3.2.1.21). Catalysed by beta-glucosidase: M0M57_05520, bglX.
N-Acylsphingosine <=> Glucosylceramide. Glucosylceramide + H2O <=> D-Glucose + N-Acylsphingosine (R01498, EC 3.2.1.45). Catalysed by glucosylceramidase: M0M57_05525, M0M57_10410.
Propanoate <=> Propanoyl-CoA. ATP + Propanoate + CoA <=> AMP + Diphosphate + Propanoyl-CoA (R00925, EC 6.2.1.1, 6.2.1.17). Catalysed by acetyl-CoA synthetase: acs; propionyl-CoA synthetase: M0M57_14405.
D-Tagatose 6-phosphate <=> D-Tagatose 1,6-bisphosphate. D-Tagatose 6-phosphate + ATP <=> D-Tagatose 1,6-bisphosphate + ADP (R03236, EC 2.7.1.11). Catalysed by 6-phosphofructokinase 1: pfkA.
D-Tagatose 6-phosphate <=> D-Tagatose 1,6-bisphosphate. CTP + D-Tagatose 6-phosphate <=> CDP + D-Tagatose 1,6-bisphosphate (R03237, EC 2.7.1.11). Catalysed by 6-phosphofructokinase 1: pfkA.
D-Tagatose 6-phosphate <=> D-Tagatose 1,6-bisphosphate. UTP + D-Tagatose 6-phosphate <=> UDP + D-Tagatose 1,6-bisphosphate (R03238, EC 2.7.1.11). Catalysed by 6-phosphofructokinase 1: pfkA.
D-Tagatose 6-phosphate <=> D-Tagatose 1,6-bisphosphate. ITP + D-Tagatose 6-phosphate <=> IDP + D-Tagatose 1,6-bisphosphate (R03239, EC 2.7.1.11). Catalysed by 6-phosphofructokinase 1: pfkA.
4-Aminobutyraldehyde <=> 4-Aminobutanoate. 4-Aminobutyraldehyde + NADP+ + H2O <=> 4-Aminobutanoate + NADPH + H+ (R01986, EC 1.2.1.3). Catalysed by aldehyde dehydrogenase (NAD+): M0M57_00905.
4-Aminobutyraldehyde <=> 4-Aminobutanoate. 4-Aminobutyraldehyde + NAD+ + H2O <=> 4-Aminobutanoate + NADH + H+ (R02549, EC 1.2.1.3). Catalysed by aldehyde dehydrogenase (NAD+): M0M57_00905.
Putrescine <=> N-Acetylputrescine. Acetyl-CoA + Putrescine <=> CoA + N-Acetylputrescine (R01154, EC 2.3.1.57). Catalysed by diamine N-acetyltransferase: M0M57_00070.
L-Glutamate 5-semialdehyde <=> L-Glutamate. L-Glutamate 5-semialdehyde + NAD+ + H2O <=> L-Glutamate + NADH + H+ (R00245, EC 1.2.1.88). Catalysed by 1-pyrroline-5-carboxylate dehydrogenase: pruA.
3'-Phosphoadenylyl sulfate <=> Adenylyl sulfate. 3'-Phosphoadenylyl sulfate + H2O <=> Adenylyl sulfate + Orthophosphate (R00508, EC 3.1.3.7). Catalysed by bifunctional oligoribonuclease and PAP phosphatase NrnA: M0M57_00770.
sn-Glycerol 3-phosphate <=> Glycerone phosphate. sn-Glycerol 3-phosphate + NAD+ <=> Glycerone phosphate + NADH + H+ (R00842, EC 1.1.1.94). Catalysed by glycerol-3-phosphate dehydrogenase (NAD(P)+): M0M57_06080.
sn-Glycerol 3-phosphate <=> Glycerone phosphate. sn-Glycerol 3-phosphate + NADP+ <=> Glycerone phosphate + NADPH + H+ (R00844, EC 1.1.1.94). Catalysed by glycerol-3-phosphate dehydrogenase (NAD(P)+): M0M57_06080.
1-Organyl-2-lyso-sn-glycero-3-phosphocholine <=> 1-Radyl-2-acyl-sn-glycero-3-phosphocholine. 1-Radyl-2-acyl-sn-glycero-3-phosphocholine + H2O <=> 1-Organyl-2-lyso-sn-glycero-3-phosphocholine + Carboxylate (R07387, EC 3.1.1.4). Catalysed by phospholipase A1/A2: M0M57_15170.
1,2-Diacyl-sn-glycerol <=> Phosphatidate. ATP + 1,2-Diacyl-sn-glycerol <=> ADP + Phosphatidate (R02240, EC 2.7.1.107). Catalysed by diacylglycerol kinase (ATP): M0M57_16320.
N-Acetyl-D-glucosamine 6-phosphate <=> N-Acetylmuramic acid 6-phosphate. (R)-Lactate + N-Acetyl-D-glucosamine 6-phosphate <=> N-Acetylmuramic acid 6-phosphate + H2O (R08555, EC 4.2.1.126). Catalysed by N-acetylmuramic acid 6-phosphate etherase: murQ (M0M57_14780).
1-Aminocyclopropane-1-carboxylate <=> 2-Oxobutanoate. 1-Aminocyclopropane-1-carboxylate + H2O <=> 2-Oxobutanoate + Ammonia (R00997, EC 3.5.99.7). Catalysed by 1-aminocyclopropane-1-carboxylate deaminase: M0M57_02515.
5-Dehydro-4-deoxy-D-glucuronate <=> (4S)-4,6-Dihydroxy-2,5-dioxohexanoate (R04383, EC 5.3.1.17). Catalysed by 4-deoxy-L-threo-5-hexosulose-uronate ketol-isomerase: kduI (M0M57_14510).
4-Deoxy-L-threo-hex-4-enopyranuronate <=> 5-Dehydro-4-deoxy-D-glucuronate (R13196, EC 4.2.99.25). Catalysed by unsaturated pyranuronate lyase: M0M57_14525.
D-Glucose 6-phosphate <=> D-Fructose 6-phosphate (R00771, EC 5.3.1.9). Catalysed by glucose-6-phosphate isomerase: pgi.
Glutathione <=> Cys-Gly. Glutathione + H2O <=> Cys-Gly + L-Glutamate (R00494, EC 3.4.19.13). Catalysed by gamma-glutamyltranspeptidase / glutathione hydrolase: ggt (M0M57_14645).
Cys-Gly <=> Glycine + L-Cysteine. Cys-Gly + H2O <=> L-Cysteine + Glycine (R00899, EC 3.4.11.2, 3.4.13.-). Catalysed by aminopeptidase N: M0M57_12670; dipeptidase D: M0M57_02040.
Glutathione <=> (5-L-Glutamyl)-L-amino acid. Glutathione + L-Amino acid <=> Cys-Gly + (5-L-Glutamyl)-L-amino acid (R01262, EC 2.3.2.2). Catalysed by gamma-glutamyltranspeptidase / glutathione hydrolase: ggt.
R-S-Glutathione <=> R-S-Cysteinylglycine. R-S-Glutathione + H2O <=> R-S-Cysteinylglycine + L-Glutamate (R03916, EC 2.3.2.2). Catalysed by gamma-glutamyltranspeptidase / glutathione hydrolase: ggt.
R-S-Cysteinylglycine <=> S-Substituted L-cysteine. R-S-Cysteinylglycine + H2O <=> S-Substituted L-cysteine + Glycine (R04951, EC 3.4.11.2, 3.4.13.-). Catalysed by aminopeptidase N: M0M57_12670; dipeptidase D: M0M57_02040.
Glutathione disulfide <=> Glutathione. Hydrogen peroxide + 2 Glutathione <=> Glutathione disulfide + 2 H2O (R00274, EC 1.11.1.9). Catalysed by glutathione peroxidase: M0M57_15695.
4-Hydroxy-2-oxoglutarate <=> Glyoxylate. 4-Hydroxy-2-oxoglutarate <=> Pyruvate + Glyoxylate (R00470, EC 4.1.3.42). Catalysed by 2-dehydro-3-deoxyphosphogluconate aldolase / (4S)-4-hydroxy-2-oxoglutarate aldolase: M0M57_14545.
L-Asparagine <=> L-Aspartate. L-Asparagine + H2O <=> L-Aspartate + Ammonia (R00485, EC 3.5.1.1). Catalysed by L-asparaginase: M0M57_08285; L-asparaginase / beta-aspartyl-peptidase: M0M57_13250.
Nitrile <=> Ammonia. Nitrile + 2 H2O <=> Carboxylate + Ammonia (R00540, EC 3.5.5.1). Catalysed by nitrilase: M0M57_13580.
L-Asparagine <=> L-Aspartate. ATP + L-Aspartate + L-Glutamine + H2O <=> AMP + Diphosphate + L-Asparagine + L-Glutamate (R00578, EC 6.3.5.4). Catalysed by asparagine synthase (glutamine-hydrolysing): asnB (M0M57_13095).
ITP <=> IMP. ITP + H2O <=> IMP + Diphosphate (R00720, EC 3.6.1.66). Catalysed by XTP/dITP diphosphohydrolase: M0M57_14845.
ITP <=> IDP. ATP + IDP <=> ADP + ITP (R00722, EC 2.7.4.6). Catalysed by nucleoside-diphosphate kinase: M0M57_11340.
Dolichyl phosphate D-mannose <=> GDP-mannose + Dolichyl phosphate. GDP-mannose + Dolichyl phosphate <=> GDP + Dolichyl phosphate D-mannose (R01009, EC 2.4.1.83). Catalysed by dolichol-phosphate mannosyltransferase: M0M57_08455.
O-Acetyl-L-homoserine <=> L-Homocysteine. O-Acetyl-L-homoserine + Hydrogen sulfide <=> L-Homocysteine + Acetate (R01287, EC 2.5.1.49). Catalysed by O-acetylhomoserine (thiol)-lyase: M0M57_09395.
2-Oxosuccinamate <=> Oxaloacetate. 2-Oxosuccinamate + H2O <=> Oxaloacetate + Ammonia (R00348, EC 3.5.1.3). Catalysed by omega-amidase: M0M57_05500.
Acyl-[acyl-carrier protein] <=> trans-2,3-Dehydroacyl-[acyl-carrier protein]. Acyl-[acyl-carrier protein] + NADP+ <=> trans-2,3-Dehydroacyl-[acyl-carrier protein] + NADPH + H+ (R01404, EC 1.3.1.10). Catalysed by enoyl-[acyl-carrier protein] reductase I: M0M57_00685.
Cob(I)alamin <=> Cobamide coenzyme. ATP + Cob(I)alamin <=> Triphosphate + Cobamide coenzyme (R01492, EC 2.5.1.17). Catalysed by cob(I)alamin adenosyltransferase: M0M57_01745.
Deoxycytidine <=> dCMP. dCMP + H2O <=> Deoxycytidine + Orthophosphate (R01664, EC 3.1.3.5). Catalysed by 5'-nucleotidase: M0M57_00735; 5'/3'-nucleotidase: surE.
Deoxycytidine <=> dCMP. ATP + Deoxycytidine <=> ADP + dCMP (R01666, EC 2.7.1.74). Catalysed by deoxyadenosine/deoxycytidine kinase: M0M57_09350.
Pyridoxal <=> Pyridoxamine. Pyridoxamine + H2O + Oxygen <=> Pyridoxal + Ammonia + Hydrogen peroxide (R01710, EC 1.4.3.5). Catalysed by pyridoxamine 5'-phosphate oxidase: pdxH.
Pyridoxal <=> Pyridoxine. Pyridoxine + Oxygen <=> Pyridoxal + Hydrogen peroxide (R01711, EC 1.4.3.5). Catalysed by pyridoxamine 5'-phosphate oxidase: pdxH.
(R)-S-Lactoylglutathione <=> (R)-Lactate. (R)-S-Lactoylglutathione + H2O <=> Glutathione + (R)-Lactate (R01736, EC 3.1.2.6). Catalysed by hydroxyacylglutathione hydrolase: M0M57_15190, M0M57_15195.
O-Acetyl-L-homoserine <=> L-Homocysteine. O-Acetyl-L-homoserine + Thiosulfate + Thioredoxin + H+ <=> L-Homocysteine + Sulfite + Thioredoxin disulfide + Acetate (R02026). Catalysed by O-acetylhomoserine (thiol)-lyase: M0M57_09395.
Imidazole-4-acetaldehyde <=> Imidazole-4-acetate. Imidazole-4-acetaldehyde + NAD+ + H2O <=> Imidazole-4-acetate + NADH + H+ (R04065, EC 1.2.1.3). Catalysed by aldehyde dehydrogenase (NAD+): M0M57_00905.
Arachidonate <=> Phosphatidylcholine. Phosphatidylcholine + H2O <=> 1-Acyl-sn-glycero-3-phosphocholine + Arachidonate (R01317, EC 3.1.1.4). Catalysed by phospholipase A1/A2: M0M57_15170.
Nicotinamide-beta-riboside <=> Nicotinamide. Nicotinamide-beta-riboside + Orthophosphate <=> Nicotinamide + alpha-D-Ribose 1-phosphate (R02294, EC 2.4.2.1). Catalysed by purine-nucleoside phosphorylase: M0M57_10880.
Nicotinamide-beta-riboside <=> Nicotinamide D-ribonucleotide. Nicotinamide D-ribonucleotide + H2O <=> Nicotinamide-beta-riboside + Orthophosphate (R02323, EC 3.1.3.5). Catalysed by 5'-nucleotidase: M0M57_00735; 5'/3'-nucleotidase: surE.
Nicotinamide D-ribonucleotide <=> NAD+. ATP + Nicotinamide D-ribonucleotide <=> Diphosphate + NAD+ (R00137, EC 2.7.7.18). Catalysed by nicotinate-nucleotide adenylyltransferase: nadD.
Deoxycytidine <=> Deoxyuridine. Deoxycytidine + H2O <=> Deoxyuridine + Ammonia (R02485, EC 3.5.4.5). Catalysed by cytidine deaminase: cdd.
Deoxyuridine <=> dUMP. ATP + Deoxyuridine <=> ADP + dUMP (R02099, EC 2.7.1.21). Catalysed by thymidine kinase: M0M57_07715.
Deoxyuridine <=> dUMP. dUMP + H2O <=> Deoxyuridine + Orthophosphate (R02102, EC 3.1.3.5). Catalysed by 5'-nucleotidase: M0M57_00735; 5'/3'-nucleotidase: surE.
Deoxyuridine <=> Uracil. Deoxyuridine + Orthophosphate <=> Uracil + 2-Deoxy-D-ribose 1-phosphate (R02484, EC 2.4.2.3, 2.4.2.1). Catalysed by uridine phosphorylase: M0M57_15860; purine-nucleoside phosphorylase: M0M57_10880.
beta-D-Fructose 6-phosphate <=> alpha-D-Glucose 6-phosphate. alpha-D-Glucose 6-phosphate <=> beta-D-Fructose 6-phosphate (R02740, EC 5.3.1.9). Catalysed by glucose-6-phosphate isomerase: pgi.
2-Deoxy-D-ribose 5-phosphate <=> D-Glyceraldehyde 3-phosphate. 2-Deoxy-D-ribose 5-phosphate <=> D-Glyceraldehyde 3-phosphate + Acetaldehyde (R01066, EC 4.1.2.4). Catalysed by deoxyribose-phosphate aldolase: deoC (M0M57_04555).
3-Oxoacyl-[acyl-carrier protein] <=> (3R)-3-Hydroxyacyl-[acyl-carrier protein]. (3R)-3-Hydroxyacyl-[acyl-carrier protein] + NADP+ <=> 3-Oxoacyl-[acyl-carrier protein] + NADPH + H+ (R02767, EC 1.1.1.100). Catalysed by 3-oxoacyl-[acyl-carrier protein] reductase: fabG.
(3R)-3-Hydroxyacyl-[acyl-carrier protein] <=> trans-2,3-Dehydroacyl-[acyl-carrier protein]. (3R)-3-Hydroxyacyl-[acyl-carrier protein] <=> trans-2,3-Dehydroacyl-[acyl-carrier protein] + H2O (R10208, EC 4.2.1.59). Catalysed by 3-hydroxyacyl-[acyl-carrier-protein] dehydratase: M0M57_03530; UDP-3-O-[3-hydroxymyristoyl] N-acetylglucosamine deacetylase / 3-hydroxyacyl-[acyl-carrier-protein] dehydratase: M0M57_15455.
UDP-N-acetylmuramoyl-L-alanine <=> UDP-N-acetylmuramoyl-L-alanyl-D-glutamate. ATP + UDP-N-acetylmuramoyl-L-alanine + D-Glutamate <=> ADP + Orthophosphate + UDP-N-acetylmuramoyl-L-alanyl-D-glutamate (R02783, EC 6.3.2.9). Catalysed by UDP-N-acetylmuramoylalanine--D-glutamate ligase: murD (M0M57_03720).
UDP-N-acetylmuramoyl-L-alanyl-gamma-D-glutamyl-L-lysine <=> UDPMurNAc(oyl-L-Ala-D-gamma-Glu-L-Lys-D-Ala-D-Ala). ATP + UDP-N-acetylmuramoyl-L-alanyl-gamma-D-glutamyl-L-lysine + D-Alanyl-D-alanine <=> ADP + Orthophosphate + UDPMurNAc(oyl-L-Ala-D-gamma-Glu-L-Lys-D-Ala-D-Ala) (R04573, EC 6.3.2.10). Catalysed by UDP-N-acetylmuramoyl-tripeptide--D-alanyl-D-alanine ligase: murF.
UDPMurNAc(oyl-L-Ala-D-gamma-Glu-L-Lys-D-Ala-D-Ala) <=> MurAc(oyl-L-Ala-D-gamma-Glu-L-Lys-D-Ala-D-Ala)-diphospho-undecaprenol. UDPMurNAc(oyl-L-Ala-D-gamma-Glu-L-Lys-D-Ala-D-Ala) + di-trans,poly-cis-Undecaprenyl phosphate <=> UMP + MurAc(oyl-L-Ala-D-gamma-Glu-L-Lys-D-Ala-D-Ala)-diphospho-undecaprenol (R05629, EC 2.7.8.13). Catalysed by phospho-N-acetylmuramoyl-pentapeptide-transferase: mraY.
MurAc(oyl-L-Ala-D-gamma-Glu-L-Lys-D-Ala-D-Ala)-diphospho-undecaprenol <=> Undecaprenyl-diphospho-N-acetylmuramoyl-(N-acetylglucosamine)-L-alanyl-gamma-D-glutamyl-L-lysyl-D-alanyl-D-alanine. MurAc(oyl-L-Ala-D-gamma-Glu-L-Lys-D-Ala-D-Ala)-diphospho-undecaprenol + UDP-N-acetyl-alpha-D-glucosamine <=> Undecaprenyl-diphospho-N-acetylmuramoyl-(N-acetylglucosamine)-L-alanyl-gamma-D-glutamyl-L-lysyl-D-alanyl-D-alanine + UDP (R05662, EC 2.4.1.227). Catalysed by UDP-N-acetylglucosamine--N-acetylmuramyl-(pentapeptide) pyrophosphoryl-undecaprenol N-acetylglucosamine transferase: murG.
XTP <=> Xanthosine 5'-phosphate. XTP + H2O <=> Xanthosine 5'-phosphate + Diphosphate (R02720, EC 3.6.1.66). Catalysed by XTP/dITP diphosphohydrolase: M0M57_14845.
Pantetheine <=> Pantetheine 4'-phosphate. ATP + Pantetheine <=> ADP + Pantetheine 4'-phosphate (R02971, EC 2.7.1.33). Catalysed by type III pantothenate kinase: M0M57_09095.
UDP-N-acetylmuramoyl-L-alanine <=> UDP-N-acetylmuramate. ATP + UDP-N-acetylmuramate + L-Alanine <=> ADP + Orthophosphate + UDP-N-acetylmuramoyl-L-alanine (R03193, EC 6.3.2.8). Catalysed by UDP-N-acetylmuramate--alanine ligase: murC (M0M57_03705).
4-Trimethylammoniobutanal <=> 4-Trimethylammoniobutanoate. 4-Trimethylammoniobutanal + NAD+ + H2O <=> 4-Trimethylammoniobutanoate + NADH + H+ (R03283, EC 1.2.1.3). Catalysed by aldehyde dehydrogenase (NAD+): M0M57_00905.
3'-AMP <=> Adenosine. 3'-AMP + H2O <=> Adenosine + Orthophosphate (R01562, EC 3.1.3.6). Catalysed by 5'/3'-nucleotidase: surE.
3'-UMP <=> Uridine. 3'-UMP + H2O <=> Uridine + Orthophosphate (R01877, EC 3.1.3.6). Catalysed by 5'/3'-nucleotidase: surE.
Carbamate <=> Carbamoyl phosphate. ATP + Carbamate <=> ADP + Carbamoyl phosphate (R01395, EC 6.3.5.5). Catalysed by carbamoyl-phosphate synthase large subunit: carB; carbamoyl-phosphate synthase small subunit: carA.
D-Allose 6-phosphate <=> D-Allulose 6-phosphate (R09030, EC 5.3.1.6). Catalysed by ribose 5-phosphate isomerase B: rpiB.
L-Selenocysteine <=> L-Alanine + Hydrogen selenide. L-Selenocysteine + Reduced acceptor <=> Hydrogen selenide + L-Alanine + Acceptor (R03599, EC 4.4.1.16). Catalysed by cysteine desulfurase / selenocysteine lyase: M0M57_06055.
Linoleate <=> Phosphatidylcholine. Phosphatidylcholine + H2O <=> 1-Acyl-sn-glycero-3-phosphocholine + Linoleate (R07064, EC 3.1.1.4). Catalysed by phospholipase A1/A2: M0M57_15170.
Glutaminyl-tRNA <=> L-Glutamine. ATP + L-Glutamine + tRNA(Gln) <=> AMP + Diphosphate + Glutaminyl-tRNA (R03652, EC 6.1.1.18). Catalysed by glutaminyl-tRNA synthetase: M0M57_06530.
3'-CMP <=> Cytidine. 3'-CMP + H2O <=> Cytidine + Orthophosphate (R02370, EC 3.1.3.6). Catalysed by 5'/3'-nucleotidase: surE.
5-Hydroxyindoleacetaldehyde <=> 5-Hydroxyindoleacetate. 5-Hydroxyindoleacetaldehyde + NAD+ + H2O <=> 5-Hydroxyindoleacetate + H+ + NADH (R04903, EC 1.2.1.3). Catalysed by aldehyde dehydrogenase (NAD+): M0M57_00905.
L-Selenocystathionine <=> Selenohomocysteine. L-Selenocystathionine + H2O <=> Selenohomocysteine + Ammonia + Pyruvate (R04941, EC 4.4.1.13). Catalysed by cysteine-S-conjugate beta-lyase: M0M57_05320.
Selenohomocysteine <=> L-Selenomethionine. Selenohomocysteine + 5-Methyltetrahydropteroyltri-L-glutamate <=> L-Selenomethionine + Tetrahydropteroyltri-L-glutamate (R09365, EC 2.1.1.13). Catalysed by 5-methyltetrahydrofolate--homocysteine methyltransferase: metH.
L-Selenomethionine <=> Methaneselenol. L-Selenomethionine + H2O <=> Methaneselenol + Ammonia + 2-Oxobutanoate (R04770, EC 4.4.1.11). Catalysed by methionine-gamma-lyase: M0M57_16290.
L-Selenomethionine <=> Selenomethionyl-tRNA(Met). ATP + L-Selenomethionine + tRNA(Met) <=> AMP + Diphosphate + Selenomethionyl-tRNA(Met) (R04773, EC 6.1.1.10). Catalysed by methionyl-tRNA synthetase: metG (M0M57_06135).
Guanosine 3'-phosphate <=> Guanosine. Guanosine 3'-phosphate + H2O <=> Guanosine + Orthophosphate (R02148, EC 3.1.3.6). Catalysed by 5'/3'-nucleotidase: surE.
trans-3-Chloroacrylic acid <=> trans-3-Chloroallyl aldehyde. trans-3-Chloroallyl aldehyde + H2O <=> trans-3-Chloroacrylic acid + 2 H+ (R05237, EC 1.2.1.3). Catalysed by aldehyde dehydrogenase (NAD+): M0M57_00905.
cis-3-Chloroacrylic acid <=> cis-3-Chloroallyl aldehyde. cis-3-Chloroallyl aldehyde + H2O <=> cis-3-Chloroacrylic acid + 2 H+ (R05238, EC 1.2.1.3). Catalysed by aldehyde dehydrogenase (NAD+): M0M57_00905.
Chloroacetic acid <=> Chloroacetaldehyde. Chloroacetaldehyde + NAD+ + H2O <=> Chloroacetic acid + NADH + H+ (R05286, EC 1.2.1.3). Catalysed by aldehyde dehydrogenase (NAD+): M0M57_00905.
L-Allothreonine <=> Glycine. L-Allothreonine <=> Glycine + Acetaldehyde (R06171, EC 4.1.2.48). Catalysed by threonine aldolase: M0M57_15090.
(6Z,9Z,12Z)-Octadecatrienoic acid <=> Linoleate. Linoleate + 2 Reduced ferredoxin + Oxygen + 2 H+ <=> (6Z,9Z,12Z)-Octadecatrienoic acid + 2 Oxidized ferredoxin + 2 H2O (R07063, EC 1.14.19.46). Catalysed by sn-1 linoleoyl-lipid 6-desaturase: M0M57_04100.
1-(1-Alkenyl)-sn-glycero-3-phosphoethanolamine <=> O-1-Alk-1-enyl-2-acyl-sn-glycero-3-phosphoethanolamine. O-1-Alk-1-enyl-2-acyl-sn-glycero-3-phosphoethanolamine + H2O <=> 1-(1-Alkenyl)-sn-glycero-3-phosphoethanolamine + Carboxylate (R07379, EC 3.1.1.4). Catalysed by phospholipase A1/A2: M0M57_15170.
Linamarin <=> Acetone cyanohydrin. Linamarin + H2O <=> Acetone cyanohydrin + beta-D-Glucose (R10040, EC 3.2.1.21). Catalysed by beta-glucosidase: M0M57_05520, bglX.
(S)-2-Aminobutanoate <=> 2-Oxobutanoate. (S)-2-Aminobutanoate + 2-Oxoglutarate <=> 2-Oxobutanoate + L-Glutamate (R10991, EC 2.6.1.42). Catalysed by branched-chain amino acid aminotransferase: M0M57_02595, M0M57_13285, M0M57_16620.
Dextran <=> Isomaltose (R11309, EC 3.2.1.11). Catalysed by dextranase: M0M57_01320.
H. pylori KDO2-lipid IVA <=> Stearoyl-KDO2-lipid IVA. Octadecanoyl-[acyl-carrier protein] + H. pylori KDO2-lipid IVA <=> Stearoyl-KDO2-lipid IVA + Acyl-carrier protein (R12193, EC 2.3.1.-). Catalysed by Kdo2-lipid IVA lauroyltransferase/acyltransferase: M0M57_14680.
Daidzin <=> Daidzein. Daidzin + H2O <=> Daidzein + beta-D-Glucose (R13051, EC 3.2.1.21). Catalysed by beta-glucosidase: M0M57_05520, bglX.
Acyl-[acyl-carrier protein] + Malonyl-[acyl-carrier protein] <=> 3-Oxoacyl-[acyl-carrier protein] + CO2 + Acyl-carrier protein (R02768, EC 2.3.1.179, 2.3.1.41). Catalysed by 3-oxoacyl-[acyl-carrier-protein] synthase I: M0M57_03565, M0M57_03580, M0M57_03645; 3-oxoacyl-[acyl-carrier-protein] synthase II: fabF.

## Other genes on the map
M0M57_12515: c-type cytochrome [K00406]
M0M57_12510: CcoQ/FixQ family Cbb3-type cytochrome c oxidase assembly chaperone [K00407]
M0M57_06895: F0F1 ATP synthase subunit B [K02109]
atpE (M0M57_06890): ATP synthase F0 subunit C [K02110]
atpA (M0M57_06905): F0F1 ATP synthase subunit alpha [K02111; EC 7.1.2.2, 7.2.2.1]
atpD (M0M57_05135): F0F1 ATP synthase subunit beta [K02112; EC 7.1.2.2, 7.2.2.1]
atpH (M0M57_06900): ATP synthase F1 subunit delta [K02113]
M0M57_05130: F0F1 ATP synthase subunit epsilon [K02114]
atpG (M0M57_06910): ATP synthase F1 subunit gamma [K02115]
M0M57_04675: cbb3-type cytochrome c oxidase subunit I [K02274; EC 7.1.1.9]
M0M57_04680: cytochrome c oxidase subunit II [K02275; EC 7.1.1.9]
M0M57_04535: cytochrome c oxidase subunit 3 [K02276; EC 7.1.1.9]
M0M57_04540: cytochrome c oxidase subunit 3 [K02276; EC 7.1.1.9]
M0M57_03735: transpeptidase family protein [K03587; EC 3.4.16.4]
mtgA (M0M57_07640): monofunctional biosynthetic peptidoglycan transglycosylase [K03814; EC 2.4.99.28]
M0M57_02065: NAD(P)/FAD-dependent oxidoreductase [K03885; EC 1.6.5.9]
M0M57_07380: PBP1A family penicillin-binding protein [K05366; EC 2.4.99.28, 3.4.16.4]
pbpC (M0M57_05025): penicillin-binding protein 1C [K05367; EC 2.4.99.28]
mrdA (M0M57_09220): penicillin-binding protein 2 [K05515; EC 3.4.16.4]
M0M57_07325: cytochrome C552 [K08738]
ccoN (M0M57_12505): cytochrome-c oxidase, cbb3-type subunit I [K15862; EC 7.1.1.9]

## Modules complete in this genome
Lysine biosynthesis, DAP aminotransferase pathway, aspartate => lysine (M00527)
Tryptophan biosynthesis, chorismate => tryptophan (M00023)
C10-C20 isoprenoid biosynthesis, bacteria (M00364)
Histidine biosynthesis, PRPP => histidine (M00026)
Methionine degradation (M00035)
De novo purine biosynthesis, PRPP + glutamine => IMP (M00048)
Adenine ribonucleotide biosynthesis, IMP => ADP,ATP (M00049)
Guanine ribonucleotide biosynthesis, IMP => GDP,GTP (M00050)
Pyrimidine ribonucleotide biosynthesis, UMP => UDP/UTP,CDP/CTP (M00052)
Cytochrome c oxidase, cbb3-type (M00156)
Deoxyribonucleotide biosynthesis, ADP/GDP/CDP/UDP => dATP/dGTP/dCTP/dUTP (M00053)
beta-Oxidation, acyl-CoA synthesis (M00086)
CMP-KDO biosynthesis, ribulose-5P => CMP-KDO (M00063)
Histidine degradation, histidine => N-formiminoglutamate => glutamate (M00045)
Citrate cycle, first carbon oxidation, oxaloacetate => 2-oxoglutarate (M00010)
Glycolysis, core module involving three-carbon compounds (M00002)
Gluconeogenesis, oxaloacetate => fructose-6P (M00003)
PRPP biosynthesis, ribose-5P => PRPP (M00005)
Pentose phosphate pathway, non-oxidative phase, fructose-6P => ribose-5P (M00007)
Threonine biosynthesis, aspartate => homoserine => threonine (M00018)
Coenzyme A biosynthesis, pantothenate => CoA (M00120)
Heme biosynthesis, plants and bacteria, glutamate => heme (M00121)
Biotin biosynthesis, pimeloyl-ACP/CoA => biotin (M00123)
Cytochrome c oxidase, prokaryotes (M00155)
Glycine cleavage system (M00621)
UDP-Gal biosynthesis, Gal => UDP-Gal (M00554)
Galacturonate degradation, bacteria, galacturonate => pyruvate + glyceraldehyde-3P (M00631)
Fatty acid biosynthesis, initiation (M00082)
Fatty acid biosynthesis, elongation (M00083)
Pyruvate oxidation, pyruvate => acetyl-CoA (M00307)
Phosphatidylethanolamine (PE) biosynthesis, PA => PS => PE (M00093)
dTDP-L-Rha biosynthesis, Glc-1P => dTDP-L-Rha (M00793)
Glycogen biosynthesis, glucose-1P => glycogen/starch (M00854)
Lipoic acid biosynthesis, plants and bacteria, octanoyl-ACP => dihydrolipoyl-E2/H (M00881)
Proline degradation, proline => glutamate (M00970)
Proline metabolism (M00972)
CMP-KDN biosynthesis, Man-6P => CMP-KDN (M00954)
UDP-GalNAcA biosynthesis, UDP-GlcNAc => UDP-GalNAcA (M01036)
UDP-GlcA/GalA biosynthesis, UDP-Glc => UDP-GlcA => UDP-GalA (M00999)
Zeaxanthin biosynthesis, lycopene => beta-carotene => zeaxanthin (M01045)
GDP-Man biosynthesis, Fru-6P => GDP-Man (M01000)

## Related pathways
Glycolysis / Gluconeogenesis; Citrate cycle (TCA cycle); Pentose phosphate pathway; Pentose and glucuronate interconversions; Fructose and mannose metabolism; Galactose metabolism; Ascorbate and aldarate metabolism; Fatty acid biosynthesis; Fatty acid degradation; Ubiquinone and other terpenoid-quinone biosynthesis; Oxidative phosphorylation; Arginine biosynthesis; Purine metabolism; Pyrimidine metabolism; Alanine, aspartate and glutamate metabolism; Glycine, serine and threonine metabolism; Monobactam biosynthesis; Cysteine and methionine metabolism; Valine, leucine and isoleucine degradation; Valine, leucine and isoleucine biosynthesis; Lysine biosynthesis; Lysine degradation; Arginine and proline metabolism; Histidine metabolism; Tyrosine metabolism; Phenylalanine metabolism; Benzoate degradation; Tryptophan metabolism; Phenylalanine, tyrosine and tryptophan biosynthesis; Novobiocin biosynthesis; beta-Alanine metabolism; Taurine and hypotaurine metabolism; Selenocompound metabolism; Cyanoamino acid metabolism; D-Amino acid metabolism; Glutathione metabolism; Starch and sucrose metabolism; Amino sugar and nucleotide sugar metabolism; Streptomycin biosynthesis; Polyketide sugar unit biosynthesis; Acarbose and validamycin biosynthesis; Lipopolysaccharide biosynthesis; O-Antigen nucleotide sugar biosynthesis; Exopolysaccharide biosynthesis; Peptidoglycan biosynthesis; Teichoic acid biosynthesis; Glycerolipid metabolism; Glycerophospholipid metabolism; Ether lipid metabolism; Linoleic acid metabolism; alpha-Linolenic acid metabolism; Sphingolipid metabolism; Pyruvate metabolism; Chloroalkane and chloroalkene degradation; Aminobenzoate degradation; Glyoxylate and dicarboxylate metabolism; Propanoate metabolism; Styrene degradation; Butanoate metabolism; One carbon pool by folate; Methane metabolism; Carbon fixation by Calvin cycle; Other carbon fixation pathways; Thiamine metabolism; Riboflavin metabolism; Vitamin B6 metabolism; Nicotinate and nicotinamide metabolism; Pantothenate and CoA biosynthesis; Biotin metabolism; Lipoic acid metabolism; Folate biosynthesis; Porphyrin metabolism; Terpenoid backbone biosynthesis; Carotenoid biosynthesis; Pinene, camphor and geraniol degradation; Nitrogen metabolism; Sulfur metabolism; Degradation of flavonoids; Biosynthesis of various plant secondary metabolites; Biosynthesis of unsaturated fatty acids
